SRR9205961.asm1 (Gibbons-Lab/2021_microbiome_course_data): Selenoamino acid metabolism
Organism: an organism or community that the file does not name
4 reactions and 3 genes.
The model file names no subsystems; reactions are grouped by the subsystem or pathway that their identifiers have in BiGG, VMH, KEGG or MetaCyc, so a group may be only a fragment of its pathway.

reaction | equation | compartment | EC | gene rule | PMID
SEAHCYSHYD: Se-Adenosylselenohomocysteine hydrolase | H2O + Se-Adenosylselenohomocysteine → Adenosine + Selenohomocysteine | cytosol | 3.3.1.1 | k141_37_90 | -
SEAHCYSHYD_1: Se-Adenosylselenohomocysteine hydrolase | H2O + Se-Adenosylselenohomocysteine ⇌ Adenosine + Selenohomocysteine | cytosol | 3.3.1.1 | k141_37_90 | -
ACSERL: O3-Acetyl-L-serine acetate-lyase (adding hydrogen sulfide), cytosol | O-Acetyl-L-serine + Selenide → Acetate + Selenocysteine | cytosol | 2.5.1.47 | k141_1_123 | -
SELCYSLY3: Selenocysteine lyase (nadph) | NADPH + Selenocysteine → L-Alanine + NADP+ + Selenide | cytosol | - | k141_56_8 | -

Genes: k141_1_123, k141_37_90, k141_56_8